Model Exported from COBRA Toolbox (emilpaulitz/PCM): MetaCyc:phylloquinol biosynthesis
Organism: an organism or community that the file does not name
3 reactions.

reaction | equation | compartment | EC | gene rule | PMID
R12255: phytyl-diphosphate:2-carboxy-1,4-naphthoquinone phytyltransferase | [PR010401] Phytyl_diphosphate + 2-Carboxy-1,4-naphthoquinone → CO2, carbon dioxide + Diphosphate, Pyrophosphate + 2-Phytyl-1,4-naphthoquinone | chloroplast | 2.5.1.130 | - | -
R11061: NADPH:demethylphylloquinone oxidoreductase | NADPH + H+, proton + 2-Phytyl-1,4-naphthoquinone ⇌ NADP+ + Demethylphylloquinol | chloroplast | 1.6.5.12 | - | -
R04994: S-adenosyl-L-methionine:2-phytyl-1,4-naphthoquinol C-methyltransferase | S-Adenosylmethionine + Demethylphylloquinol ⇌ Adenosylhomocysteine + H+, proton + Phylloquinol | chloroplast | 2.1.1.329 | - | -